Pathway: Microbial metabolism in diverse environments - Phreatobacter stygius (part 2 of 3)
KEGG pathway pstg01120
Organism: Phreatobacter stygius (Prokaryotes > Bacteria > Alphaproteobacteria > Phreatobacter)
Genes are placed on KEGG's reference pathway by orthology. The organism may not use every step.

Further reactions
  4-Methylcatechol <=> 2-Hydroxy-5-methyl-cis,cis-muconic semialdehyde. 4-Methylcatechol + Oxygen <=> 2-Hydroxy-5-methyl-cis,cis-muconic semialdehyde (R05295, EC 1.13.11.2). Catalysed by catechol 2,3-dioxygenase: E8M01_03575; catechol 2,3-dioxygenase: E8M01_13780.
  2-Hydroxy-5-methyl-cis,cis-muconic semialdehyde <=> 2-Hydroxy-5-methyl-cis,cis-muconate. 2-Hydroxy-5-methyl-cis,cis-muconic semialdehyde + NAD+ + H2O <=> 2-Hydroxy-5-methyl-cis,cis-muconate + NADH + H+ (R05353, EC 1.2.1.85). Catalysed by aminomuconate-semialdehyde/2-hydroxymuconate-6-semialdehyde dehydrogenase: E8M01_24785.
  2-Hydroxy-5-methyl-cis,cis-muconate <=> 2-Oxo-5-methyl-cis-muconate (R05389, EC 5.3.2.6). Catalysed by 4-oxalocrotonate tautomerase: E8M01_05925, E8M01_21245.
  Oxaloacetate + Acetyl-CoA <=> Citrate. Citrate + CoA <=> Acetyl-CoA + H2O + Oxaloacetate (R00351, EC 2.3.3.1). Catalysed by citrate synthase: E8M01_12310, E8M01_12315, gltA (E8M01_31860).
  Isocitrate <=> Oxalosuccinate. Isocitrate + NADP+ <=> Oxalosuccinate + NADPH + H+ (R01899, EC 1.1.1.42). Catalysed by isocitrate dehydrogenase: E8M01_00710.
  Oxalosuccinate <=> 2-Oxoglutarate. Oxalosuccinate <=> 2-Oxoglutarate + CO2 (R00268, EC 1.1.1.42). Catalysed by isocitrate dehydrogenase: E8M01_00710.
  2-Oxoglutarate <=> L-Glutamate. L-Glutamate + NADP+ + H2O <=> 2-Oxoglutarate + Ammonia + NADPH + H+ (R00248, EC 1.4.1.13). Catalysed by glutamate synthase (NADPH) large chain: gltB (E8M01_06050); glutamate synthase (NADPH) small chain: E8M01_06055.
  5-Aminopentanoate <=> 5-Oxopentanoate. 5-Aminopentanoate + 2-Oxoglutarate <=> 5-Oxopentanoate + L-Glutamate (R02274, EC 2.6.1.48). Catalysed by 4-aminobutyrate aminotransferase / (S)-3-amino-2-methylpropionate transaminase / 5-aminovalerate transaminase: gabT (E8M01_19880).
  5-Oxopentanoate <=> Glutarate. 5-Oxopentanoate + NAD+ + H2O <=> Glutarate + NADH + H+ (R02401, EC 1.2.1.20). Catalysed by succinate-semialdehyde dehydrogenase / glutarate-semialdehyde dehydrogenase: E8M01_19500, E8M01_22300.
  Glutaryl-CoA <=> Crotonoyl-CoA. Glutaryl-CoA + Electron-transferring flavoprotein <=> Crotonoyl-CoA + Reduced electron-transferring flavoprotein + CO2 (R02488, EC 1.3.8.6). Catalysed by glutaryl-CoA dehydrogenase: E8M01_20175.
  L-Lysine <=> D-Lysine (R00460, EC 5.1.1.10). Catalysed by amino-acid racemase: E8M01_01215.
  Delta1-Piperideine-2-carboxylate <=> L-Pipecolate. L-Pipecolate + NADP+ <=> Delta1-Piperideine-2-carboxylate + NADPH + H+ (R02203, EC 1.5.1.21). Catalysed by delta1-piperideine-2-carboxylate reductase: E8M01_13700.
  trans-Cinnamate <=> cis-3-(3-Carboxyethenyl)-3,5-cyclohexadiene-1,2-diol. trans-Cinnamate + Oxygen + NADH + H+ <=> cis-3-(3-Carboxyethenyl)-3,5-cyclohexadiene-1,2-diol + NAD+ (R06783, EC 1.14.12.19). Catalysed by 3-phenylpropionate/trans-cinnamate dioxygenase ferredoxin reductase component: E8M01_28540.
  trans-3-Hydroxycinnamate <=> trans-2,3-Dihydroxycinnamate. trans-3-Hydroxycinnamate + Oxygen + NADH + H+ <=> trans-2,3-Dihydroxycinnamate + H2O + NAD+ (R06787, EC 1.14.13.127). Catalysed by 3-(3-hydroxy-phenyl)propionate hydroxylase: E8M01_26955, E8M01_27970.
  Acetate <=> Acetyl-CoA. ATP + Acetate + CoA <=> AMP + Diphosphate + Acetyl-CoA (R00235, EC 6.2.1.1). Catalysed by acetyl-CoA synthetase: E8M01_09080, acs (E8M01_12145).
  Formate + Tetrahydrofolate <=> 10-Formyltetrahydrofolate. Tetrahydrofolate + Formate + ATP <=> ADP + Orthophosphate + 10-Formyltetrahydrofolate (R00943, EC 6.3.4.3). Catalysed by formate--tetrahydrofolate ligase: E8M01_16745.
  10-Formyltetrahydrofolate <=> 5,10-Methenyltetrahydrofolate. 5,10-Methenyltetrahydrofolate + H2O <=> 10-Formyltetrahydrofolate + H+ (R01655, EC 3.5.4.9). Catalysed by methylenetetrahydrofolate dehydrogenase (NADP+) / methenyltetrahydrofolate cyclohydrolase: folD (E8M01_16170).
  5,10-Methenyltetrahydrofolate <=> 5,10-Methylenetetrahydrofolate. 5,10-Methylenetetrahydrofolate + NADP+ <=> 5,10-Methenyltetrahydrofolate + NADPH (R01220, EC 1.5.1.5). Catalysed by methylenetetrahydrofolate dehydrogenase (NADP+) / methenyltetrahydrofolate cyclohydrolase: folD.
  5,10-Methylenetetrahydrofolate <=> 5-Methyltetrahydrofolate. 5-Methyltetrahydrofolate + NAD+ <=> 5,10-Methylenetetrahydrofolate + NADH + H+ (R07168, EC 1.5.1.54). Catalysed by methylenetetrahydrofolate reductase (NADH): metF (E8M01_02825).
  Nicotinate <=> 6-Hydroxynicotinate. Nicotinate + H2O + 2 Ferricytochrome <=> 6-Hydroxynicotinate + 2 Ferrocytochrome + 2 H+ (R09473, EC 1.17.2.1). Catalysed by nicotinate dehydrogenase subunit A: E8M01_24610.
  (2R)-3-Sulfolactate <=> 3-Sulfopyruvate. (2R)-3-Sulfolactate + NAD+ <=> 3-Sulfopyruvate + NADH + H+ (R07136, EC 1.1.1.37). Catalysed by malate dehydrogenase: mdh.
  L-Aspartate <=> 4-Phospho-L-aspartate. ATP + L-Aspartate <=> ADP + 4-Phospho-L-aspartate (R00480, EC 2.7.2.4). Catalysed by aspartate kinase: E8M01_10355.
  4-Phospho-L-aspartate <=> L-Aspartate 4-semialdehyde. L-Aspartate 4-semialdehyde + Orthophosphate + NADP+ <=> 4-Phospho-L-aspartate + NADPH + H+ (R02291, EC 1.2.1.11). Catalysed by aspartate-semialdehyde dehydrogenase: E8M01_10865.
  2-Hydroxy-5-carboxymethylmuconate semialdehyde <=> 5-Carboxymethyl-2-hydroxymuconate. 2-Hydroxy-5-carboxymethylmuconate semialdehyde + NAD+ + H2O <=> 5-Carboxymethyl-2-hydroxymuconate + NADH + H+ (R04418, EC 1.2.1.60). Catalysed by 5-carboxymethyl-2-hydroxymuconic-semialdehyde dehydrogenase: hpaE (E8M01_20470).
  5-Carboxymethyl-2-hydroxymuconate <=> 5-Carboxy-2-oxohept-3-enedioate (R04379, EC 5.3.3.10). Catalysed by 5-carboxymethyl-2-hydroxymuconate isomerase: E8M01_20465.
  2,3-Dihydroxy-p-cumate <=> 2-Hydroxy-3-carboxy-6-oxo-7-methylocta-2,4-dienoate. 2,3-Dihydroxy-p-cumate + Oxygen <=> 2-Hydroxy-3-carboxy-6-oxo-7-methylocta-2,4-dienoate (R05248, EC 1.13.11.-). Catalysed by 2,3-dihydroxy-p-cumate/2,3-dihydroxybenzoate 3,4-dioxygenase: E8M01_24825, E8M01_24830.
  2-Hydroxy-3-carboxy-6-oxo-7-methylocta-2,4-dienoate <=> 2-Hydroxy-6-oxo-7-methylocta-2,4-dienoate. 2-Hydroxy-3-carboxy-6-oxo-7-methylocta-2,4-dienoate <=> 2-Hydroxy-6-oxo-7-methylocta-2,4-dienoate + CO2 (R05377, EC 4.1.1.-). Catalysed by HCOMODA/2-hydroxy-3-carboxy-muconic semialdehyde decarboxylase: E8M01_24835.
  D-Galacturonate <=> D-Tagaturonate (R01983, EC 5.3.1.12). Catalysed by glucuronate isomerase: uxaC (E8M01_14835).
  3-Oxopropanoate <=> Acetyl-CoA. 3-Oxopropanoate + CoA + NAD+ <=> Acetyl-CoA + CO2 + NADH + H+ (R00705, EC 1.2.1.18, 1.2.1.27). Catalysed by malonate-semialdehyde dehydrogenase (acetylating) / methylmalonate-semialdehyde dehydrogenase: E8M01_09430.
  3-Oxopropanoate <=> Acetyl-CoA. 3-Oxopropanoate + CoA + NADP+ <=> Acetyl-CoA + CO2 + NADPH + H+ (R00706, EC 1.2.1.18). Catalysed by malonate-semialdehyde dehydrogenase (acetylating) / methylmalonate-semialdehyde dehydrogenase: E8M01_09430.
  Oxaloacetate <=> Phosphoenolpyruvate. ATP + Oxaloacetate <=> ADP + Phosphoenolpyruvate + CO2 (R00341, EC 4.1.1.49). Catalysed by phosphoenolpyruvate carboxykinase (ATP): E8M01_09725.
  N(alpha)-Acetyl-L-2,4-diaminobutyrate <=> L-2,4-Diaminobutanoate. N(alpha)-Acetyl-L-2,4-diaminobutyrate + H2O <=> L-2,4-Diaminobutanoate + Acetate (R09801, EC 3.5.1.125). Catalysed by N2-acetyl-L-2,4-diaminobutanoate deacetylase: E8M01_28135.
  Thiosulfate <=> Sulfate. Thiosulfate + 5 H2O + 8 Ferricytochrome c <=> 2 Sulfate + 8 Ferrocytochrome c + 10 H+ (R10151). Catalysed by L-cysteine S-thiosulfotransferase: soxA (E8M01_07740), soxA (E8M01_30445); L-cysteine S-thiosulfotransferase: soxX (E8M01_07755), soxX (E8M01_30450); S-sulfosulfanyl-L-cysteine sulfohydrolase: soxB (E8M01_30430); sulfane dehydrogenase subunit SoxC: soxC (E8M01_30425); sulfur-oxidizing protein SoxZ: soxZ (E8M01_07745), soxZ (E8M01_30435); S-disulfanyl-L-cysteine oxidoreductase SoxD: E8M01_30420.
  Hydrogen sulfide <=> Sulfur. Hydrogen sulfide + 2 Ferricytochrome c <=> Sulfur + 2 Ferrocytochrome c + 2 H+ (R09499, EC 1.8.2.3). Catalysed by sulfide dehydrogenase [flavocytochrome c] flavoprotein chain: E8M01_07760, E8M01_30405.
  (Z)-But-2-ene-1,2,3-tricarboxylate <=> (2S,3R)-3-Hydroxybutane-1,2,3-tricarboxylate. (2S,3R)-3-Hydroxybutane-1,2,3-tricarboxylate <=> (Z)-But-2-ene-1,2,3-tricarboxylate + H2O (R04425, EC 4.2.1.99). Catalysed by aconitate hydratase A / 2-methylisocitrate dehydratase: acnA.
  Acetaldehyde <=> Acetate. Acetaldehyde + NAD+ + H2O <=> Acetate + NADH + H+ (R00710, EC 1.2.1.3). Catalysed by aldehyde dehydrogenase (NAD+): E8M01_03920, E8M01_20145, E8M01_24230, E8M01_32790.
  Acetate <=> Acetyl-CoA. ATP + Acetate + CoA <=> ADP + Acetyl-CoA + Orthophosphate (R00229, EC 6.2.1.13). Catalysed by acetate---CoA ligase (ADP-forming): E8M01_05690.
  Glycolate <=> Glyoxylate. Glycolate + NADP+ <=> Glyoxylate + NADPH + H+ (R00465, EC 1.1.1.79). Catalysed by glyoxylate/hydroxypyruvate reductase: E8M01_01175, E8M01_15955, E8M01_22545, E8M01_25635.
  Glycolate <=> Glyoxylate. Glycolate + Oxygen <=> Glyoxylate + Hydrogen peroxide (R00475, EC 1.1.3.15). Catalysed by glycolate dehydrogenase FAD-linked subunit: E8M01_16565; glycolate dehydrogenase FAD-binding subunit: E8M01_16560; glycolate dehydrogenase iron-sulfur subunit: E8M01_16555.
  Glycolate <=> Glyoxylate. Glycolate + Acceptor <=> Glyoxylate + Reduced acceptor (R00476, EC 1.1.99.14). Catalysed by glycolate dehydrogenase FAD-linked subunit: E8M01_16565; glycolate dehydrogenase FAD-binding subunit: E8M01_16560; glycolate dehydrogenase iron-sulfur subunit: E8M01_16555.
  Glycolate <=> Glyoxylate. Glycolate + NAD+ <=> Glyoxylate + NADH + H+ (R00717, EC 1.1.1.26). Catalysed by glyoxylate reductase: E8M01_11970.
  Fumarate + Acetoacetate <=> 4-Fumarylacetoacetate. Acetoacetate + Fumarate <=> 4-Fumarylacetoacetate + H2O (R01364, EC 3.7.1.2). Catalysed by fumarylacetoacetase: fahA (E8M01_07865); fumarylacetoacetate (FAA) hydrolase: E8M01_15665.
  (S)-Malate <=> Glyoxylate. (S)-Malate + CoA <=> Acetyl-CoA + H2O + Glyoxylate (R00472, EC 2.3.3.9). Catalysed by malate synthase: aceB (E8M01_16535).
  Pyruvate <=> Phosphoenolpyruvate. ATP + Pyruvate <=> ADP + Phosphoenolpyruvate (R00200, EC 2.7.1.40). Catalysed by pyruvate kinase: pyk (E8M01_04405), pyk (E8M01_11825).
  Phosphonoacetaldehyde <=> Acetaldehyde. Phosphonoacetaldehyde + H2O <=> Acetaldehyde + Orthophosphate (R00747, EC 3.11.1.1). Catalysed by phosphonoacetaldehyde hydrolase: E8M01_05730.
  Phosphonoacetaldehyde <=> Phosphonoacetate. Phosphonoacetaldehyde + NAD+ + H2O <=> Phosphonoacetate + NADH + H+ (R04251, EC 1.2.1.-). Catalysed by phosphonoacetaldehyde dehydrogenase: phnY (E8M01_18200), phnY (E8M01_19130).
  Phosphonoacetate <=> Acetate. Phosphonoacetate + H2O <=> Acetate + Orthophosphate (R00318, EC 3.11.1.2). Catalysed by phosphonoacetate hydrolase: phnA (E8M01_18205), phnA (E8M01_19125), phnA (E8M01_31375).
  Pyruvate <=> Acetyl-CoA. Pyruvate + CoA + NAD+ <=> Acetyl-CoA + CO2 + NADH + H+ (R00209, EC 1.2.1.104). Catalysed by pyruvate dehydrogenase E1 component subunit alpha: pdhA (E8M01_30710); pyruvate dehydrogenase E1 component subunit beta: E8M01_30720; pyruvate dehydrogenase E1 component: E8M01_13180; dihydrolipoyl dehydrogenase: lpdA (E8M01_07115), E8M01_19015, lpdA (E8M01_30745); pyruvate dehydrogenase E2 component (dihydrolipoyllysine-residue acetyltransferase): E8M01_30730.
  Pyruvate + Succinate semialdehyde <=> 2,4-Dihydroxyhept-2-enedioate. Succinate semialdehyde + Pyruvate <=> 2,4-Dihydroxyhept-2-enedioate (R01647, EC 4.1.2.52). Catalysed by 4-hydroxy-2-oxoheptanedioate aldolase: E8M01_00625, E8M01_12485, E8M01_23830.
  Succinate semialdehyde <=> Succinate. Succinate semialdehyde + NAD+ + H2O <=> Succinate + NADH + H+ (R00713, EC 1.2.1.16). Catalysed by succinate-semialdehyde dehydrogenase / glutarate-semialdehyde dehydrogenase: E8M01_19500, E8M01_22300.
  Succinate semialdehyde <=> Succinate. Succinate semialdehyde + NADP+ + H2O <=> Succinate + NADPH + H+ (R00714, EC 1.2.1.16, 1.2.1.79). Catalysed by succinate-semialdehyde dehydrogenase / glutarate-semialdehyde dehydrogenase: E8M01_19500, E8M01_22300.
  (S)-3-Hydroxybutanoyl-CoA <=> Acetoacetyl-CoA. (S)-3-Hydroxybutanoyl-CoA + NADP+ <=> Acetoacetyl-CoA + NADPH + H+ (R01976, EC 1.1.1.157). Catalysed by 3-hydroxybutyryl-CoA dehydrogenase: E8M01_10765, E8M01_15505.
  2-Hydroxymuconate semialdehyde <=> 3-Carboxy-2-hydroxymuconate semialdehyde. 2-Hydroxymuconate semialdehyde + CO2 <=> 3-Carboxy-2-hydroxymuconate semialdehyde (R02763, EC 4.1.1.-). Catalysed by HCOMODA/2-hydroxy-3-carboxy-muconic semialdehyde decarboxylase: E8M01_24835.
  4-Methylcatechol <=> 3-Methyl-cis,cis-hexadienedioate. 4-Methylcatechol + Oxygen <=> 3-Methyl-cis,cis-hexadienedioate (R05299, EC 1.13.11.1). Catalysed by catechol 1,2-dioxygenase: E8M01_10135.
  L-Glutamate <=> L-Glutamine. 2 L-Glutamate + NADP+ <=> L-Glutamine + 2-Oxoglutarate + NADPH + H+ (R00114, EC 1.4.1.13). Catalysed by glutamate synthase (NADPH) large chain: gltB; glutamate synthase (NADPH) small chain: E8M01_06055.
  L-Glutamate <=> 2-Oxoglutarate. L-Glutamate + NAD+ + H2O <=> 2-Oxoglutarate + Ammonia + NADH + H+ (R00243, EC 1.4.1.2). Catalysed by glutamate dehydrogenase: E8M01_10780.
  2-Oxoglutarate <=> Succinyl-CoA. 2-Oxoglutarate + CoA + NAD+ <=> Succinyl-CoA + CO2 + NADH + H+ (R08549, EC 1.2.1.105). Catalysed by 2-oxoglutarate dehydrogenase E1 component: E8M01_19040; dihydrolipoyl dehydrogenase: lpdA, E8M01_19015; 2-oxoglutarate dehydrogenase E2 component (dihydrolipoamide succinyltransferase): odhB (E8M01_19035).
  L-Glutamate <=> 4-Aminobutanoate. L-Glutamate <=> 4-Aminobutanoate + CO2 (R00261, EC 4.1.1.15). Catalysed by glutamate decarboxylase: E8M01_26190.
  4-Aminobutanoate <=> Succinate semialdehyde. 4-Aminobutanoate + 2-Oxoglutarate <=> Succinate semialdehyde + L-Glutamate (R01648, EC 2.6.1.19). Catalysed by 4-aminobutyrate aminotransferase: gabT (E8M01_20135); 4-aminobutyrate aminotransferase / (S)-3-amino-2-methylpropionate transaminase / 5-aminovalerate transaminase: gabT.
  4-Aminobutanoate <=> Succinate semialdehyde. 4-Aminobutanoate + Pyruvate <=> Succinate semialdehyde + L-Alanine (R10178, EC 2.6.1.96). Catalysed by 4-aminobutyrate---pyruvate transaminase: E8M01_03660, E8M01_07960, E8M01_14570, E8M01_17225.
  L-Glutamate <=> L-Glutamyl-tRNA(Glu). tRNA(Glu) + L-Glutamate + ATP <=> L-Glutamyl-tRNA(Glu) + Diphosphate + AMP (R05578, EC 6.1.1.17). Catalysed by glutamyl-tRNA synthetase: E8M01_31855.
  (S)-4-Amino-5-oxopentanoate <=> 5-Aminolevulinate. 5-Aminolevulinate <=> (S)-4-Amino-5-oxopentanoate (R02272, EC 5.4.3.8). Catalysed by glutamate-1-semialdehyde 2,1-aminomutase: E8M01_10025, E8M01_19940, E8M01_31245.
  5-Aminolevulinate <=> Porphobilinogen. 2 5-Aminolevulinate <=> Porphobilinogen + 2 H2O (R00036, EC 4.2.1.24). Catalysed by porphobilinogen synthase: hemB (E8M01_27060).
  Porphobilinogen <=> Hydroxymethylbilane. 4 Porphobilinogen + H2O <=> Hydroxymethylbilane + 4 Ammonia (R00084, EC 2.5.1.61). Catalysed by hydroxymethylbilane synthase: hemC (E8M01_12180).
  Hydroxymethylbilane <=> Uroporphyrinogen III. Hydroxymethylbilane <=> Uroporphyrinogen III + H2O (R03165, EC 4.2.1.75). Catalysed by uroporphyrinogen-III synthase: E8M01_12185.
  Uroporphyrinogen III <=> Precorrin 2. 2 S-Adenosyl-L-methionine + Uroporphyrinogen III <=> 2 S-Adenosyl-L-homocysteine + Precorrin 2 (R03194, EC 2.1.1.107). Catalysed by uroporphyrin-III C-methyltransferase / precorrin-2 dehydrogenase / sirohydrochlorin ferrochelatase: cobA (E8M01_12750), cobA (E8M01_30640); uroporphyrin-III C-methyltransferase: cobA (E8M01_31100).
  Precorrin 2 <=> Sirohydrochlorin. Precorrin 2 + NAD+ <=> Sirohydrochlorin + NADH + H+ (R03947, EC 1.3.1.76). Catalysed by uroporphyrin-III C-methyltransferase / precorrin-2 dehydrogenase / sirohydrochlorin ferrochelatase: cobA.
  3-Phospho-D-glycerate <=> 3-Phosphonooxypyruvate. 3-Phospho-D-glycerate + NAD+ <=> 3-Phosphonooxypyruvate + NADH + H+ (R01513, EC 1.1.1.95). Catalysed by D-3-phosphoglycerate dehydrogenase / 2-oxoglutarate reductase: E8M01_04780, serA (E8M01_05755), E8M01_07660, E8M01_22425, E8M01_24385.
  Glycerone phosphate <=> Methylglyoxal. Glycerone phosphate <=> Methylglyoxal + Orthophosphate (R01016, EC 4.2.3.3). Catalysed by methylglyoxal synthase: E8M01_09490.
  D-Ribose 5-phosphate <=> 5-Phospho-alpha-D-ribose 1-diphosphate. ATP + D-Ribose 5-phosphate <=> AMP + 5-Phospho-alpha-D-ribose 1-diphosphate (R01049, EC 2.7.6.1). Catalysed by ribose-phosphate pyrophosphokinase: E8M01_05485.
  D-Lysine <=> 6-Amino-2-oxohexanoate. D-Lysine + 2-Oxo acid <=> 6-Amino-2-oxohexanoate + D-Amino acid (R02851, EC 2.6.1.21). Catalysed by D-alanine transaminase: E8M01_31540.
  L-Serine <=> O-Acetyl-L-serine. L-Serine + Acetyl-CoA <=> O-Acetyl-L-serine + CoA (R00586, EC 2.3.1.30). Catalysed by serine O-acetyltransferase: cysE (E8M01_00265), cysE (E8M01_12680).
  Hydrogen sulfide + O-Acetyl-L-serine <=> Acetate + L-Cysteine. O-Acetyl-L-serine + Hydrogen sulfide <=> L-Cysteine + Acetate (R00897, EC 2.5.1.47). Catalysed by cysteine synthase: cysK (E8M01_04145), E8M01_29535, E8M01_34095.
  L-Serine <=> 5,10-Methylenetetrahydromethanopterin. L-Serine + 5,6,7,8-Tetrahydromethanopterin <=> 5,10-Methylenetetrahydromethanopterin + Glycine + H2O (R09099, EC 2.1.2.1). Catalysed by glycine hydroxymethyltransferase: E8M01_14265, E8M01_27125.
  2-Phospho-D-glycerate <=> 3-Phospho-D-glycerate (R01518, EC 5.4.2.11). Catalysed by 2,3-bisphosphoglycerate-dependent phosphoglycerate mutase: E8M01_08705; 2,3-bisphosphoglycerate-dependent phosphoglycerate mutase: E8M01_20765.
  alpha-D-Glucose 6-phosphate <=> beta-D-Fructose 6-phosphate (R02740, EC 5.3.1.9). Catalysed by glucose-6-phosphate isomerase: E8M01_16685.
  Homogentisate <=> 4-Maleylacetoacetate. Homogentisate + Oxygen <=> 4-Maleylacetoacetate (R02519, EC 1.13.11.5). Catalysed by homogentisate 1,2-dioxygenase: E8M01_07870.
  4-Maleylacetoacetate <=> 4-Fumarylacetoacetate (R03181, EC 5.2.1.2). Catalysed by maleylacetoacetate isomerase: maiA (E8M01_07860), maiA (E8M01_11205), maiA (E8M01_15675).
  Benzene-1,2,4-triol <=> 2-Maleylacetate. Benzene-1,2,4-triol + Oxygen <=> 2-Maleylacetate (R03891, EC 1.13.11.37). Catalysed by hydroxyquinol 1,2-dioxygenase: E8M01_14525.
  Benzene-1,2,4-triol <=> 3-Hydroxy-cis,cis-muconate. Benzene-1,2,4-triol + Oxygen <=> 3-Hydroxy-cis,cis-muconate (R04061, EC 1.13.11.37). Catalysed by hydroxyquinol 1,2-dioxygenase: E8M01_14525.
  2,5-Dihydroxybenzoate <=> Maleylpyruvate. 2,5-Dihydroxybenzoate + Oxygen <=> Maleylpyruvate (R02656, EC 1.13.11.4). Catalysed by gentisate 1,2-dioxygenase: gtdA (E8M01_11210), E8M01_27560.
  3-Fumarylpyruvate <=> Fumarate + Pyruvate. 3-Fumarylpyruvate + H2O <=> Fumarate + Pyruvate (R01085, EC 3.7.1.20). Catalysed by fumarylpyruvate hydrolase: E8M01_09895, E8M01_11215, E8M01_19765, E8M01_20440.
  Phenol <=> Catechol. Phenol + Oxygen + NADPH + H+ <=> Catechol + NADP+ + H2O (R00815, EC 1.14.13.7). Catalysed by phenol 2-monooxygenase (NADPH): E8M01_27575.
  3,4-Dihydroxybenzoate <=> 3-Carboxy-cis,cis-muconate. 3,4-Dihydroxybenzoate + Oxygen <=> 3-Carboxy-cis,cis-muconate (R01631, EC 1.13.11.3). Catalysed by protocatechuate 3,4-dioxygenase, alpha subunit: pcaG (E8M01_13105); protocatechuate 3,4-dioxygenase, beta subunit: pcaH (E8M01_13110), E8M01_26015.
  Formate <=> CO2. Formate + NAD+ <=> H+ + CO2 + NADH (R00519, EC 1.17.1.9). Catalysed by formate dehydrogenase major subunit: E8M01_11860, E8M01_24005, E8M01_28985; formate dehydrogenase subunit delta: E8M01_24015; formate dehydrogenase beta subunit: E8M01_11855.
  4-Hydroxybenzoate <=> 3,4-Dihydroxybenzoate. 4-Hydroxybenzoate + Oxygen + NADPH + H+ <=> 3,4-Dihydroxybenzoate + NADP+ + H2O (R01298, EC 1.14.13.2). Catalysed by p-hydroxybenzoate 3-monooxygenase: E8M01_02535, pobA (E8M01_13665).
  4-Hydroxybenzoate <=> 4-Hydroxybenzoyl-CoA. 4-Hydroxybenzoyl-CoA + H2O <=> 4-Hydroxybenzoate + CoA (R01301, EC 3.1.2.23). Catalysed by 4-hydroxybenzoyl-CoA thioesterase: E8M01_13655.
  2,3-Dihydroxybenzoate <=> 3-Carboxy-2-hydroxymuconate semialdehyde. 2,3-Dihydroxybenzoate + Oxygen <=> 3-Carboxy-2-hydroxymuconate semialdehyde (R01507, EC 1.13.11.14). Catalysed by 2,3-dihydroxy-p-cumate/2,3-dihydroxybenzoate 3,4-dioxygenase: E8M01_24825, E8M01_24830.
  2,3-Dihydroxytoluene <=> 2-Hydroxy-6-keto-2,4-heptadienoate. 2,3-Dihydroxytoluene + Oxygen <=> 2-Hydroxy-6-keto-2,4-heptadienoate (R04089, EC 1.13.11.2). Catalysed by catechol 2,3-dioxygenase: E8M01_03575; catechol 2,3-dioxygenase: E8M01_13780.
  6-Hydroxynicotinate <=> 6-Oxo-1,4,5,6-tetrahydronicotinate. 6-Hydroxynicotinate + Reduced ferredoxin <=> 6-Oxo-1,4,5,6-tetrahydronicotinate + Oxidized ferredoxin (R03164, EC 1.3.7.1). Catalysed by 6-hydroxynicotinate reductase: E8M01_20800.
  S-(Hydroxymethyl)glutathione <=> S-Formylglutathione. S-(Hydroxymethyl)glutathione + NAD+ <=> S-Formylglutathione + NADH + H+ (R06983, EC 1.1.1.284). Catalysed by S-(hydroxymethyl)glutathione dehydrogenase / alcohol dehydrogenase: E8M01_10875.
  N-Methyl-L-glutamate <=> Formaldehyde. N-Methyl-L-glutamate + Acceptor + H2O <=> L-Glutamate + Formaldehyde + Reduced acceptor (R00609, EC 1.5.99.5). Catalysed by methylglutamate dehydrogenase subunit A: E8M01_31975; methylglutamate dehydrogenase subunit B: E8M01_31970; methylglutamate dehydrogenase subunit C: E8M01_31965; methylglutamate dehydrogenase subunit D: E8M01_31960.
  3-Cresol <=> 2,3-Dihydroxytoluene. 3-Cresol + Oxygen + NADPH + H+ <=> 2,3-Dihydroxytoluene + NADP+ + H2O (R03566, EC 1.14.13.7). Catalysed by phenol 2-monooxygenase (NADPH): E8M01_27575.
  D-Gluconic acid <=> 6-Phospho-D-gluconate. ATP + D-Gluconic acid <=> ADP + 6-Phospho-D-gluconate (R01737, EC 2.7.1.12). Catalysed by gluconokinase: E8M01_12480.
  L-Aspartate 4-semialdehyde <=> (2S,4S)-4-Hydroxy-2,3,4,5-tetrahydrodipicolinate. L-Aspartate 4-semialdehyde + Pyruvate <=> (2S,4S)-4-Hydroxy-2,3,4,5-tetrahydrodipicolinate + H2O (R10147, EC 4.3.3.7). Catalysed by 4-hydroxy-tetrahydrodipicolinate synthase: E8M01_04545, E8M01_16605, E8M01_16715, E8M01_21565, E8M01_24305, E8M01_25395, E8M01_25475, E8M01_26935, E8M01_29975.
  (2S,3S)-2-Acetamido-3-hydroxy-4-aminobutyrate <=> 4-Amino-L-allothreonine. (2S,3S)-2-Acetamido-3-hydroxy-4-aminobutyrate + H2O <=> 4-Amino-L-allothreonine + Acetate (R13639, EC 3.5.1.125). Catalysed by N2-acetyl-L-2,4-diaminobutanoate deacetylase: E8M01_28135.
  2-Oxohept-3-enedioate <=> 2,4-Dihydroxyhept-2-enedioate. 2-Oxohept-3-enedioate + H2O <=> 2,4-Dihydroxyhept-2-enedioate (R04132, EC 4.2.1.-). Catalysed by 2-oxo-hept-3-ene-1,7-dioate hydratase: hpaH (E8M01_01075), hpaH (E8M01_20485), hpaH (E8M01_22955), hpaH (E8M01_24780).
  Pimeloyl-CoA <=> 6-Carboxyhex-2-enoyl-CoA. Pimeloyl-CoA + NAD+ <=> 6-Carboxyhex-2-enoyl-CoA + NADH + H+ (R05311, EC 1.3.1.62). Catalysed by pimeloyl-CoA dehydrogenase large subunit: pimC (E8M01_07940).
  3-Hydroxypimeloyl-CoA <=> 3-Oxopimeloyl-CoA. 3-Hydroxypimeloyl-CoA + NAD+ <=> 3-Oxopimeloyl-CoA + NADH + H+ (R05305, EC 1.1.1.35). Catalysed by 3-hydroxyacyl-CoA dehydrogenase / enoyl-CoA hydratase / 3-hydroxybutyryl-CoA epimerase: E8M01_15095, E8M01_27420.
  Xanthine <=> Urate. Xanthine + NAD+ + H2O <=> Urate + NADH + H+ (R02103, EC 1.17.1.4). Catalysed by xanthine dehydrogenase YagR molybdenum-binding subunit: E8M01_06920; xanthine dehydrogenase YagS FAD-binding subunit: E8M01_06925; xanthine dehydrogenase small subunit: E8M01_20810, xdhA (E8M01_31620); xanthine dehydrogenase large subunit: xdhB (E8M01_31615); xanthine dehydrogenase YagT iron-sulfur-binding subunit: E8M01_06930.
  5-Hydroxyisourate <=> 5-Hydroxy-2-oxo-4-ureido-2,5-dihydro-1H-imidazole-5-carboxylate. 5-Hydroxyisourate + H2O <=> 5-Hydroxy-2-oxo-4-ureido-2,5-dihydro-1H-imidazole-5-carboxylate (R06601, EC 3.5.2.17). Catalysed by 5-hydroxyisourate hydrolase: uraH (E8M01_18580), uraH (E8M01_31625).
  (S)-Allantoin <=> Allantoate. (S)-Allantoin + H2O <=> Allantoate (R02425, EC 3.5.2.5). Catalysed by allantoinase: E8M01_26445; allantoinase: puuE (E8M01_18575), E8M01_31995.
  Urea <=> HCO3- + Ammonia. Urea + 2 H2O <=> HCO3- + 2 Ammonia (R13420, EC 3.5.1.5). Catalysed by urease subunit alpha: ureC (E8M01_33840); urease subunit beta: E8M01_33845; urease subunit gamma: E8M01_33860.
  Ammonia <=> L-Glutamine. ATP + L-Glutamate + Ammonia <=> ADP + Orthophosphate + L-Glutamine (R00253, EC 6.3.1.2). Catalysed by glutamine synthetase: E8M01_28720, glnA (E8M01_34565).
  Allantoate <=> (S)-Ureidoglycine. Allantoate + H2O <=> (S)-Ureidoglycine + Ammonia + CO2 (R02423, EC 3.5.3.9). Catalysed by allantoate deiminase: E8M01_18600, E8M01_31600.
  (S)-Ureidoglycine <=> (S)-Ureidoglycolate. (S)-Ureidoglycine + H2O <=> (S)-Ureidoglycolate + Ammonia (R05554, EC 3.5.3.26). Catalysed by (S)-ureidoglycine aminohydrolase: E8M01_23695.
  (S)-Allantoin <=> (R)(-)-Allantoin (R03925, EC 5.1.99.3). Catalysed by allantoin racemase: E8M01_02780, E8M01_22580.
  Urate <=> 5-Hydroxyisourate. Urate + NADH + H+ + Oxygen <=> 5-Hydroxyisourate + NAD+ + H2O (R09514, EC 1.14.13.113). Catalysed by FAD-dependent urate hydroxylase: E8M01_17965, E8M01_20595.
  Acrylic acid <=> Propenoyl-CoA. Acetyl-CoA + Acrylic acid <=> Acetate + Propenoyl-CoA (R05509, EC 2.8.3.12). Catalysed by glutaconate CoA-transferase, subunit A: E8M01_13125; glutaconate CoA-transferase, subunit B: E8M01_13120.
  Acrylic acid <=> Acrylamide. Acrylic acid + Ammonia <=> Acrylamide + H2O (R05551, EC 3.5.1.4). Catalysed by amidase: E8M01_06985, E8M01_13885, E8M01_17250, E8M01_17785, E8M01_20320, E8M01_21075, E8M01_27810, E8M01_29625, E8M01_30785.
  Acrylamide <=> Acrylonitrile. Acrylamide <=> Acrylonitrile + H2O (R05379, EC 4.2.1.84). Catalysed by nitrile hydratase subunit alpha: nthA (E8M01_05965); nitrile hydratase subunit beta: nthB (E8M01_05970).
  3'-Phosphoadenylyl sulfate <=> Adenylyl sulfate. 3'-Phosphoadenylyl sulfate + H2O <=> Adenylyl sulfate + Orthophosphate (R00508, EC 3.1.3.7). Catalysed by 3'(2'), 5'-bisphosphate nucleotidase: E8M01_17095.
  O-Succinyl-L-homoserine + Hydrogen sulfide <=> L-Homocysteine + Succinate (R01288, EC 2.5.1.48). Catalysed by cystathionine gamma-synthase: E8M01_09825.
  S-Sulfanylglutathione <=> Sulfite. S-Sulfanylglutathione + Oxygen + H2O <=> Glutathione + Sulfite (R08678, EC 1.13.11.18). Catalysed by sulfur dioxygenase: E8M01_16615.
  3-Oxoadipate <=> 2-Maleylacetate. 3-Oxoadipate + NAD+ <=> 2-Maleylacetate + NADH + H+ (R02988, EC 1.3.1.32). Catalysed by maleylacetate reductase: E8M01_14510.
  3-Oxoadipate <=> 2-Maleylacetate. 3-Oxoadipate + NADP+ <=> 2-Maleylacetate + NADPH + H+ (R02989, EC 1.3.1.32). Catalysed by maleylacetate reductase: E8M01_14510.
